One subsystem of 76856.6 (emmamglass/PATHGENN), a genome-scale metabolic model of Fusobacterium nucleatum subsp. nucleatum: 6 reactions and 4 genes.
The model file names no subsystems; reactions are grouped by the subsystem or pathway that their identifiers have in BiGG, VMH, KEGG or MetaCyc, so a group may be only a fragment of its pathway.
Gene identifiers with a prefix, such as psyt:DSAG12_01122, appear to be sequence matches in KEGG and can belong to other species.

reaction | equation | compartment | EC | gene rule | PMID
Isovaleryl-Coa Dehydrogenase | Isovaleryl-CoA + FAD <-> Dimethylacryloyl-CoA + FADH2 | cytosol | 1.3.8.4, 1.3.99.10, 1.3.99.3 | psyt:DSAG12_01122 | -
(S)-Methylmalonate semialdehyde:NAD+ oxidoreductase | 3-Oxo-2-methylpropanoate + H2O + NAD <-> Methylmalonate + NADH + 2 H+ | cytosol | 1.2.1.3 | fhw:RN87_05310 | -
3-methyl-2-oxobutanoate dehydrogenase, 4-Methyl-2-oxopentanoate transforming | 4MOP + TPP + H+ <-> 3-Methyl-1-hydroxybutyl-TPP + CO2 | cytosol | 1.2.4.4 | sta:STHERM_c19760 or stq:Spith_2022 | -
3-methyl-2-oxobutanoate dehydrogenase, 3-Methyl-2-oxopentanoate transforming | 3MOP + TPP + H+ <-> 2-Methyl-1-hydroxybutyl-TPP + CO2 | cytosol | 1.2.4.4 | sta:STHERM_c19760 or stq:Spith_2022 | -
3-methyl-2-oxobutanoate dehydrogenase, 2-Methyl-1-hydroxypropyl-ThPP transforming | 2-Methyl-1-hydroxypropyl-TPP + Lipoamide <-> TPP + S-(2-Methylpropionyl)-dihydrolipoamide | cytosol | 1.2.4.4 | sta:STHERM_c19760 or stq:Spith_2022 | -
3-methyl-2-oxobutanoate dehydrogenase | TPP + H+ + 3-Methyl-2-oxobutanoate <-> CO2 + 2-Methyl-1-hydroxypropyl-TPP | cytosol | 1.2.4.4 | sta:STHERM_c19760 or stq:Spith_2022 | -

Subsystem: Valine, leucine and isoleucine degradation